# Cardiolipin Biosynthesis CL(11:0/20:0/i-20:0/25:0) (SMP0611518)

Organism: Rattus norvegicus
Category: Metabolite Pathway / Metabolic
Propagated by homology from SMP0185530

## Description
Cardiolipin (CL) is an important component of the inner mitochondrial membrane where it constitutes about 20% of the total lipid composition. It is essential for the optimal function of numerous enzymes that are involved in mitochondrial energy metabolism (Wikipedia). Cardiolipin biosynthesis occurs mainly in the mitochondria, but there also exists an alternative synthesis route for CDP-diacylglycerol that takes place in the endoplasmic reticulum. This second route may supplement this pathway. All membrane-localized enzymes are coloured dark green in the image. First, dihydroxyacetone phosphate (or glycerone phosphate) from glycolysis is used by the cytosolic enzyme glycerol-3-phosphate dehydrogenase [NAD(+)] to synthesize sn-glycerol 3-phosphate. Second, the mitochondrial outer membrane enzyme glycerol-3-phosphate acyltransferase esterifies an acyl-group to the sn-1 position of sn-glycerol 3-phosphate to form 1-acyl-sn-glycerol 3-phosphate (lysophosphatidic acid or LPA). Third, the enzyme 1-acyl-sn-glycerol-3-phosphate acyltransferase converts LPA into phosphatidic acid (PA or 1,2-diacyl-sn-glycerol 3-phosphate) by esterifying an acyl-group to the sn-2 position of the glycerol backbone. PA is then transferred to the inner mitochondrial membrane to continue cardiolipin synthesis. Fourth, magnesium-dependent phosphatidate cytidylyltransferase catalyzes the conversion of PA into CDP-diacylglycerol. Fifth, CDP-diacylglycerol--glycerol-3-phosphate 3-phosphatidyltransferase synthesizes phosphatidylglycerophosphate (PGP). Sixth, phosphatidylglycerophosphatase and protein-tyrosine phosphatase dephosphorylates PGP to form phosphatidylglycerol (PG). Last, cardiolipin synthase catalyzes the synthesis of cardiolipin by transferring a phosphatidyl group from a second CDP-diacylglycerol to PG. It requires a divalent metal cation cofactor.

## References
PMID 15057822, PMID 22673903, PMID 15489334, PMID 15632090